Ubiquinone and other terpenoid-quinone biosynthesis - Helicobacter pylori XZ274
KEGG pathway hey00130
Organism: Helicobacter pylori XZ274 (Prokaryotes > Bacteria > Campylobacterota > Helicobacter)
The steps and any description are KEGG's general ones. This genome's genes are matched to them by orthology.
Class: Metabolism > Metabolism of cofactors and vitamins

Ubiquinone (UQ), also called coenzyme Q, and plastoquinone (PQ) are electron carriers in oxidative phosphorylation and photosynthesis, respectively. The quinoid nucleus of ubiquinone is derived from the shikimate pathway; 4-hydroxybenzoate is directly formed from chorismate in bacteria, while it can be formed from either chorismate or tyrosine in yeast. The following biosynthesis of terpenoid moiety involves reactions of prenylation, decarboxylation, and three hydroxylations alternating with three methylations. The order of these reactions are somewhat different between bacteria and yeast. Phylloquinone (vitamin K1), menaquinone (vitamin K2), and tocopherol (vitamin E) are fat-soluble vitamins. Phylloquinone is a compound present in all photosynthetic plants serving as a cofactor for photosystem I-mediated electron transport. Menaquinone is an obligatory component of the electron-transfer pathway in bacteria.

Menaquinone biosynthesis, modified futalosine pathway (module M00931, complete in this genome):
1. Chorismate => 3-[(1-Carboxyvinyl)oxy]benzoate. Chorismate <=> 3-[(1-Carboxyvinyl)oxy]benzoate + H2O (R10666, EC 4.2.1.151). Catalysed by chorismate dehydratase: MWE_0668.
2. 3-[(1-Carboxyvinyl)oxy]benzoate => 6-Amino-6-deoxyfutalosine. S-Adenosyl-L-methionine + 3-[(1-Carboxyvinyl)oxy]benzoate + H2O <=> 6-Amino-6-deoxyfutalosine + L-Methionine + HCO3- (R10667, EC 2.5.1.120). Catalysed by aminodeoxyfutalosine synthase: MWE_0854.
3. 6-Amino-6-deoxyfutalosine => Dehypoxanthine futalosine. 6-Amino-6-deoxyfutalosine + H2O <=> Dehypoxanthine futalosine + Adenine (R10668, EC 3.2.2.30). Catalysed by adenosylhomocysteine/aminodeoxyfutalosine nucleosidase: MWE_0186.
4. Dehypoxanthine futalosine => Cyclic dehypoxanthine futalosine. Dehypoxanthine futalosine + S-Adenosyl-L-methionine <=> Cyclic dehypoxanthine futalosine + 5'-Deoxyadenosine + L-Methionine (R08588, EC 1.21.98.1). Catalysed by cyclic dehypoxanthinyl futalosine synthase: MWE_0852.
5. Cyclic dehypoxanthine futalosine => 1,4-Dihydroxy-6-naphthoate. Cyclic dehypoxanthine futalosine <=> 1,4-Dihydroxy-6-naphthoate + Glycerone (R08589, EC 4.1.99.29). Catalysed by 5,8-dihydroxy-2-naphthoate synthase: MWE_0222.

Further reactions:
  4-Hydroxybenzoate + all-trans-Polyprenyl diphosphate => 4-Hydroxy-3-polyprenylbenzoate. all-trans-Polyprenyl diphosphate + 4-Hydroxybenzoate <=> 4-Hydroxy-3-polyprenylbenzoate + Diphosphate (R05000, EC 2.5.1.39). Catalysed by 4-hydroxybenzoate polyprenyltransferase: ubiA (MWE_0055).
  2-Methoxy-6-all-trans-polyprenyl-1,4-benzoquinol => 5-Methoxy-2-methyl-3-(all-trans-polyprenyl)benzene-1,4-diol. S-Adenosyl-L-methionine + 2-Methoxy-6-all-trans-polyprenyl-1,4-benzoquinol <=> S-Adenosyl-L-homocysteine + 5-Methoxy-2-methyl-3-(all-trans-polyprenyl)benzene-1,4-diol (R09737, EC 2.1.1.201). Catalysed by demethylmenaquinone methyltransferase / 2-methoxy-6-polyprenyl-1,4-benzoquinol methylase: ubiE (MWE_1671).
  Demethylmenaquinol => Menaquinol. Demethylmenaquinol + S-Adenosyl-L-methionine <=> Menaquinol + S-Adenosyl-L-homocysteine (R09736, EC 2.1.1.163). Catalysed by demethylmenaquinone methyltransferase / 2-methoxy-6-polyprenyl-1,4-benzoquinol methylase: ubiE.
  4-Hydroxy-3-polyprenylbenzoate => 2-Polyprenylphenol. 2-Polyprenylphenol + CO2 <=> 4-Hydroxy-3-polyprenylbenzoate (R04985, EC 4.1.1.98). Catalysed by 4-hydroxy-3-polyprenylbenzoate decarboxylase: MWE_1231; flavin prenyltransferase: MWE_1664.
  6-Amino-6-deoxyfutalosine => Futalosine. 6-Amino-6-deoxyfutalosine + H2O <=> Futalosine + Ammonia (R10695, EC 3.5.4.40). Catalysed by aminodeoxyfutalosine deaminase: MWE_0345.
  2-Polyprenyl-6-methoxy-1,4-benzoquinone + S-Adenosyl-L-methionine <=> 2-Polyprenyl-3-methyl-6-methoxy-1,4-benzoquinone + S-Adenosyl-L-homocysteine (R08774). Catalysed by demethylmenaquinone methyltransferase / 2-methoxy-6-polyprenyl-1,4-benzoquinol methylase: ubiE.

Modules complete in this genome:
  Menaquinone biosynthesis, modified futalosine pathway (M00931)
